Andres (Talon-Jost/SynCom): NAD de novo biosynthesis III
Organism: an organism or community that the file does not name
5 reactions and 5 genes.

1. ATP:nicotinamide-nucleotide adenylyltransferase, EC 2.7.7.18
   ATP + Nicotinamide ribonucleotide <=> PPi + NAD  (cytosol)
   Genes: gnl_DSMZ_unitig_0_quiver_consensus_6218911_6218276

2. glycerone phosphate:iminosuccinate alkyltransferase (cyclizing), EC 2.5.1.72
   Iminoaspartate + Glycerone-phosphate => 2 H2O + Phosphate + Quinolinate  (cytosol)
   Genes: gnl_DSMZ_unitig_0_quiver_consensus_5314300_5313245

3. Nicotinate-nucleotide:pyrophosphate phosphoribosyltransferase (carboxylating), EC 2.4.2.19
   H+ + PRPP + Quinolinate => PPi + CO2 + Nicotinate ribonucleotide  (cytosol)
   Genes: gnl_DSMZ_unitig_0_quiver_consensus_967155_966331

4. ATP:nicotinamide-nucleotide adenylyltransferase, EC 2.7.7.18
   ATP + Nicotinate ribonucleotide <=> PPi + Deamido-NAD  (cytosol)
   Genes: gnl_DSMZ_unitig_0_quiver_consensus_6218911_6218276

5. deamido-NAD+:ammonia ligase (AMP-forming), EC 6.3.1.5
   NH3 + ATP + Deamido-NAD => PPi + 2 H+ + NAD + AMP  (cytosol)
   Genes: gnl_DSMZ_unitig_0_quiver_consensus_2491153_2491899 or gnl_DSMZ_unitig_0_quiver_consensus_686701_685877

Genes: gnl_DSMZ_unitig_0_quiver_consensus_6218911_6218276, gnl_DSMZ_unitig_0_quiver_consensus_2491153_2491899, gnl_DSMZ_unitig_0_quiver_consensus_686701_685877, gnl_DSMZ_unitig_0_quiver_consensus_967155_966331, gnl_DSMZ_unitig_0_quiver_consensus_5314300_5313245